One subsystem of 28189.7 (emmamglass/PATHGENN), a genome-scale metabolic model of Capnocytophaga cynodegmi: 16 reactions and 22 genes.
The model file names no subsystems; reactions are grouped by the subsystem or pathway that their identifiers have in BiGG, VMH, KEGG or MetaCyc, so a group may be only a fragment of its pathway.
The model names genes by KEGG entries, such as ccyn:CGC48_03770. These are probably homologs, not this organism's own genes.

reaction | equation | compartment | EC | gene rule | PMID
Succinate-Semialdehyde Dehydrogenase (Nad(P)+) | 4-Oxobutanoate + H2O + NADP ⇌ NADPH + Succinate + 2 H+ | cytosol | 1.2.1.16, 1.2.1.79 | ccyn:CGC48_03770 | -
Succinate-semialdehyde dehydrogenase | H2O + NAD + 4-Oxobutanoate ⇌ NADH + Succinate + 2 H+ | cytosol | 1.2.1.16, 1.2.1.24 | ccyn:CGC48_03770 | -
L-Alanine:NAD+ oxidoreductase (deaminating) | H2O + NAD + L-Alanine ⇌ NADH + NH3 + Pyruvate + H+ | cytosol | 1.4.1.1 | ccyn:CGC48_07515 or ccyn:CGC48_10680 | -
(S)-1-Pyrroline-5-Carboxylate:Nadp+ Oxidoreductase | 1-Pyrroline-5-carboxylate + 2 H2O + NADP ⇌ NADPH + L-Glutamate + H+ | cytosol | 1.5.1.12 | obg:Verru16b_00865 or ccyn:CGC48_08160 | -
2-oxoglutarate-glutamate aminotransferase | 2-Oxoglutarate + L-Aspartate ⇌ Oxaloacetate + L-Glutamate | cytosol | 2.6.1.1 | ccyn:CGC48_09375 or ccyn:CGC48_00150 | -
1-Pyrroline-5-Carboxylate Dehydrogenase | 2 H2O + NAD + 1-Pyrroline-5-carboxylate ⇌ NADH + L-Glutamate + H+ | cytosol | 1.5.1.12 | obg:Verru16b_00865 or ccyn:CGC48_08160 | -
L-Glutamate:NAD+ oxidoreductase (deaminating) | H2O + NAD + L-Glutamate ⇌ NADH + NH3 + 2-Oxoglutarate + H+ | cytosol | 1.4.1.2, 1.4.1.3, 1.4.1.4 | ccyn:CGC48_00210 | -
Glutamate Dehydrogenase 2 | H2O + NADP + L-Glutamate ⇌ NADPH + NH3 + 2-Oxoglutarate + H+ | cytosol | 1.4.1.3, 1.4.1.4 | ccyn:CGC48_00210 | -
2-Oxoglutaramate amidohydrolase | 2-Oxoglutaramate + H2O ⇌ NH3 + 2-Oxoglutarate | cytosol | 3.5.1.-, 3.5.1.111, 3.5.1.3 | hgn:E6W36_08880 | -
Glucosamine--Fructose-6-Phosphate Aminotransferase (Isomerizing) | L-Glutamine + D-fructose-6-phosphate ⇌ L-Glutamate + D-Glucosamine phosphate | cytosol | 2.6.1.16 | ccyn:CGC48_11410 | -
Glutamate-Ammonia Ligase | ATP + NH3 + L-Glutamate → ADP + Phosphate + L-Glutamine + H+ | cytosol | 6.3.1.2 | ccyn:CGC48_08050 | -
GLUN | H2O + L-Glutamine → NH3 + L-Glutamate | cytosol | 3.5.1.2, 3.5.1.38, 6.3.5.4 | haxi:HAALTHF_04080n or ccyn:CGC48_03175 or ccyn:CGC48_02830 or ccyn:CGC48_07325 or csto:CGC58_04865 or mpw:MPR_2129 | -
2-Oxosuccinamate amidohydrolase | 2-Oxosuccinamate + H2O ⇌ NH3 + Oxaloacetate | cytosol | 3.5.1.-, 3.5.1.3 | hgn:E6W36_08880 | -
ASNN | L-Asparagine + H2O → L-Aspartate + NH3 | cytosol | 3.5.1.1, 3.5.1.38 | ccyn:CGC48_01005 or ccyn:CGC48_09280 or ftm:FTM_1406 | -
L-Aspartate ammonia-lyase | L-Aspartate ⇌ Fumarate + NH3 | cytosol | 3.5.1.38, 4.3.1.1 | ccyn:CGC48_05520 | -
L-Aspartate:ammonia ligase (AMP-forming) | ATP + NH3 + L-Aspartate → PPi + AMP + 2 H+ + L-Asparagine | cytosol | 6.3.1.1, 6.3.5.4 | ccyn:CGC48_03990 | -

Genes: ccyn:CGC48_01005, ccyn:CGC48_09280, ftm:FTM_1406, haxi:HAALTHF_04080n, ccyn:CGC48_03175, ccyn:CGC48_02830, ccyn:CGC48_07325, csto:CGC58_04865, mpw:MPR_2129, ccyn:CGC48_05520, ccyn:CGC48_03990, ccyn:CGC48_09375, ccyn:CGC48_00150, ccyn:CGC48_03770, ccyn:CGC48_07515, ccyn:CGC48_10680, obg:Verru16b_00865, ccyn:CGC48_08160, ccyn:CGC48_00210, ccyn:CGC48_11410, ccyn:CGC48_08050, hgn:E6W36_08880

Subsystem: Alanine, aspartate and glutamate metabolism